# Microbial metabolism in diverse environments - Chlamydia psittaci NJ1
KEGG pathway cpsn01120
Organism: Chlamydia psittaci NJ1 (Prokaryotes > Bacteria > Chlamydiota > Chlamydia)
The steps and any description are KEGG's general ones. This genome's genes are matched to them by orthology.
Class: Pathway map

Pentose phosphate pathway (Pentose phosphate cycle) (module M00004, complete in this genome):
(1) beta-D-Glucose 6-phosphate <=> D-Glucono-1,5-lactone 6-phosphate. beta-D-Glucose 6-phosphate + NADP+ <=> D-Glucono-1,5-lactone 6-phosphate + NADPH + H+ (R02736, EC 1.1.1.363, 1.1.1.49). Catalysed by glucose-6-phosphate 1-dehydrogenase: zwf (B712_0589). Alternatively: beta-D-Glucose 6-phosphate + NAD+ <=> D-Glucono-1,5-lactone 6-phosphate + NADH + H+ (R10907, EC 1.1.1.363). Catalysed by glucose-6-phosphate 1-dehydrogenase: zwf.
(2) D-Glucono-1,5-lactone 6-phosphate <=> 6-Phospho-D-gluconate. D-Glucono-1,5-lactone 6-phosphate + H2O <=> 6-Phospho-D-gluconate (R02035, EC 3.1.1.31). Catalysed by 6-phosphogluconolactonase: pgl (B712_0588).
(3) 6-Phospho-D-gluconate <=> D-Ribulose 5-phosphate. 6-Phospho-D-gluconate + NADP+ <=> D-Ribulose 5-phosphate + CO2 + NADPH + H+ (R01528, EC 1.1.1.44). Catalysed by 6-phosphogluconate dehydrogenase: gnd (B712_0476). Alternatively: 6-Phospho-D-gluconate + NAD+ <=> D-Ribulose 5-phosphate + CO2 + NADH + H+ (R10221, EC 1.1.1.343). Catalysed by 6-phosphogluconate dehydrogenase: gnd.
(4) D-Ribulose 5-phosphate <=> D-Xylulose 5-phosphate (R01529, EC 5.1.3.1). Catalysed by ribulose-phosphate 3-epimerase: rpe (B712_0600).
(5) From the product of step 3: D-Ribulose 5-phosphate <=> D-Ribose 5-phosphate. D-Ribose 5-phosphate <=> D-Ribulose 5-phosphate (R01056, EC 5.3.1.6). Catalysed by ribose 5-phosphate isomerase A: rpiA (B712_0681).
(6) D-Ribose 5-phosphate + D-Xylulose 5-phosphate <=> Sedoheptulose 7-phosphate + D-Glyceraldehyde 3-phosphate. Sedoheptulose 7-phosphate + D-Glyceraldehyde 3-phosphate <=> D-Ribose 5-phosphate + D-Xylulose 5-phosphate (R01641, EC 2.2.1.1). Catalysed by transketolase: tkt (B712_0933).
(7) Sedoheptulose 7-phosphate + D-Glyceraldehyde 3-phosphate <=> D-Erythrose 4-phosphate + D-Fructose 6-phosphate (R08575, EC 2.2.1.2). Catalysed by transaldolase: tal (B712_0737).
(8) D-Erythrose 4-phosphate + D-Xylulose 5-phosphate <=> D-Fructose 6-phosphate + D-Glyceraldehyde 3-phosphate. D-Fructose 6-phosphate + D-Glyceraldehyde 3-phosphate <=> D-Erythrose 4-phosphate + D-Xylulose 5-phosphate (R01067, EC 2.2.1.1). Catalysed by transketolase: tkt.
(9) D-Fructose 6-phosphate <=> alpha-D-Glucose 6-phosphate. alpha-D-Glucose 6-phosphate <=> D-Fructose 6-phosphate (R13199, EC 5.3.1.9). Catalysed by glucose-6-phosphate isomerase: B712_0787.
(10) alpha-D-Glucose 6-phosphate <=> beta-D-Glucose 6-phosphate (R02739, EC 5.3.1.9). Catalysed by glucose-6-phosphate isomerase: B712_0787.

Reductive pentose phosphate cycle (Calvin cycle) (module M00165, partly present):
(1) CO2 + D-Ribulose 1,5-bisphosphate <=> 3-Phospho-D-glycerate. Reaction R00024. No gene is listed for this step.
(2) 3-Phospho-D-glycerate <=> 3-Phospho-D-glyceroyl phosphate. ATP + 3-Phospho-D-glycerate <=> ADP + 3-Phospho-D-glyceroyl phosphate (R01512, EC 2.7.2.3). Catalysed by phosphoglycerate kinase: pgk (B712_0073).
(3) 3-Phospho-D-glyceroyl phosphate <=> D-Glyceraldehyde 3-phosphate. D-Glyceraldehyde 3-phosphate + Orthophosphate + NAD+ <=> 3-Phospho-D-glyceroyl phosphate + NADH + H+ (R01061, EC 1.2.1.12). Catalysed by glyceraldehyde 3-phosphate dehydrogenase (phosphorylating): gap (B712_0130).
(4) D-Glyceraldehyde 3-phosphate <=> Glycerone phosphate (R01015, EC 5.3.1.1). Catalysed by triosephosphate isomerase (TIM): tpiA (B712_0342).
(5) D-Glyceraldehyde 3-phosphate + Glycerone phosphate <=> D-Fructose 1,6-bisphosphate. D-Fructose 1,6-bisphosphate <=> Glycerone phosphate + D-Glyceraldehyde 3-phosphate (R01068, EC 4.1.2.13). Catalysed by fructose-bisphosphate aldolase, class I: B712_0545.
(6) D-Fructose 1,6-bisphosphate <=> D-Fructose 6-phosphate. Reaction R00762. No gene is listed for this step.
(7) D-Fructose 6-phosphate + D-Glyceraldehyde 3-phosphate <=> D-Erythrose 4-phosphate + D-Xylulose 5-phosphate. Reaction R01067 (tkt), as in step 8 of module M00004.
(8) D-Erythrose 4-phosphate + Glycerone phosphate <=> Sedoheptulose 1,7-bisphosphate. Sedoheptulose 1,7-bisphosphate <=> Glycerone phosphate + D-Erythrose 4-phosphate (R01829, EC 4.1.2.13). Catalysed by fructose-bisphosphate aldolase, class I: B712_0545.
(9) From the product of step 7: D-Erythrose 4-phosphate + D-Fructose 6-phosphate <=> Sedoheptulose 7-phosphate + D-Glyceraldehyde 3-phosphate. Reaction R08575 (tal), as in step 7 of module M00004.
(10) From the product of step 8: Sedoheptulose 1,7-bisphosphate <=> Sedoheptulose 7-phosphate. Reaction R01845. No gene is listed for this step.
(11) Sedoheptulose 7-phosphate + D-Glyceraldehyde 3-phosphate <=> D-Ribose 5-phosphate + D-Xylulose 5-phosphate. Reaction R01641 (tkt), as in step 6 of module M00004.
(12) D-Ribose 5-phosphate <=> D-Ribulose 5-phosphate. Reaction R01056 (rpiA), as in step 5 of module M00004.
(13) From the product of step 11: D-Xylulose 5-phosphate <=> D-Ribulose 5-phosphate. Reaction R01529 (rpe), as in step 4 of module M00004.
(14) D-Ribulose 5-phosphate <=> D-Ribulose 1,5-bisphosphate. Reaction R01523. No gene is listed for this step.

Further reactions:
- Acetyl-CoA <=> Malonyl-CoA. ATP + Acetyl-CoA + HCO3- <=> ADP + Orthophosphate + Malonyl-CoA (R00742, EC 6.4.1.2). Catalysed by acetyl-CoA carboxylase, biotin carboxylase subunit: accC (B712_0603); acetyl-CoA carboxylase carboxyl transferase subunit alpha: accA (B712_0412); acetyl-CoA carboxylase carboxyl transferase subunit beta: accD (B712_0376); acetyl-CoA carboxylase biotin carboxyl carrier protein: accB (B712_0602).
- Succinate <=> Fumarate. Quinone + Succinate <=> Hydroquinone + Fumarate (R02164, EC 1.3.5.1). Catalysed by succinate dehydrogenase flavoprotein subunit: sdhA (B712_1039); succinate dehydrogenase iron-sulfur subunit: B712_1038; succinate dehydrogenase cytochrome b subunit: B712_1040.
- Fumarate <=> (S)-Malate. (S)-Malate <=> Fumarate + H2O (R01082, EC 4.2.1.2). Catalysed by fumarate hydratase, class II: fumC (B712_0800).
- Oxaloacetate <=> (S)-Malate. (S)-Malate + NAD+ <=> Oxaloacetate + NADH + H+ (R00342, EC 1.1.1.37). Catalysed by malate dehydrogenase: mdh (B712_0785).
- Succinate <=> Succinyl-CoA. ATP + Succinate + CoA <=> ADP + Orthophosphate + Succinyl-CoA (R00405, EC 6.2.1.5). Catalysed by succinyl-CoA synthetase alpha subunit: sucD (B712_0840); succinyl-CoA synthetase beta subunit: sucC (B712_0841).
- Glycine <=> L-Serine. 5,10-Methylenetetrahydrofolate + Glycine + H2O <=> Tetrahydrofolate + L-Serine (R00945, EC 2.1.2.1). Catalysed by glycine hydroxymethyltransferase: glyA (B712_0253).
- 2-Phospho-D-glycerate <=> Phosphoenolpyruvate. 2-Phospho-D-glycerate <=> Phosphoenolpyruvate + H2O (R00658, EC 4.2.1.11). Catalysed by enolase 1/2/3: eno (B712_1033).
- 10-Formyltetrahydrofolate <=> 5,10-Methenyltetrahydrofolate. 5,10-Methenyltetrahydrofolate + H2O <=> 10-Formyltetrahydrofolate + H+ (R01655, EC 3.5.4.9). Catalysed by methylenetetrahydrofolate dehydrogenase (NADP+) / methenyltetrahydrofolate cyclohydrolase: B712_0492.
- 5,10-Methenyltetrahydrofolate <=> 5,10-Methylenetetrahydrofolate. 5,10-Methylenetetrahydrofolate + NADP+ <=> 5,10-Methenyltetrahydrofolate + NADPH (R01220, EC 1.5.1.5). Catalysed by methylenetetrahydrofolate dehydrogenase (NADP+) / methenyltetrahydrofolate cyclohydrolase: B712_0492.
- (2R)-3-Sulfolactate <=> 3-Sulfopyruvate. (2R)-3-Sulfolactate + NAD+ <=> 3-Sulfopyruvate + NADH + H+ (R07136, EC 1.1.1.37). Catalysed by malate dehydrogenase: mdh.
- L-Aspartate <=> 4-Phospho-L-aspartate. ATP + L-Aspartate <=> ADP + 4-Phospho-L-aspartate (R00480, EC 2.7.2.4). Catalysed by aspartate kinase: B712_0761.
- 4-Phospho-L-aspartate <=> L-Aspartate 4-semialdehyde. L-Aspartate 4-semialdehyde + Orthophosphate + NADP+ <=> 4-Phospho-L-aspartate + NADPH + H+ (R02291, EC 1.2.1.11). Catalysed by aspartate-semialdehyde dehydrogenase: asd (B712_0762).
- D-Fructose 6-phosphate <=> D-Fructose 1,6-bisphosphate. ATP + D-Fructose 6-phosphate <=> ADP + D-Fructose 1,6-bisphosphate (R00756, EC 2.7.1.11). Catalysed by 6-phosphofructokinase 1: B712_0653.
- Sulfite <=> Hydrogen sulfide. Hydrogen sulfide + 3 NADP+ + 3 H2O <=> Sulfite + 3 NADPH + 3 H+ (R00858, EC 1.8.1.2). Catalysed by sulfite reductase (NADPH) flavoprotein alpha-component: B712_0222.
- Pyruvate <=> Phosphoenolpyruvate. ATP + Pyruvate <=> ADP + Phosphoenolpyruvate (R00200, EC 2.7.1.40). Catalysed by pyruvate kinase: pyk (B712_0723).
- Pyruvate <=> Acetyl-CoA. Pyruvate + CoA + NAD+ <=> Acetyl-CoA + CO2 + NADH + H+ (R00209, EC 1.2.1.104). Catalysed by pyruvate dehydrogenase E1 component subunit alpha: pdhA (B712_0523); pyruvate dehydrogenase E1 component subunit beta: pdhB (B712_0522); dihydrolipoyl dehydrogenase: lpdA (B712_1003); pyruvate dehydrogenase E2 component (dihydrolipoyllysine-residue acetyltransferase): B712_0521.
- Oxaloacetate <=> Phosphoenolpyruvate. GTP + Oxaloacetate <=> GDP + Phosphoenolpyruvate + CO2 (R00431, EC 4.1.1.32). Catalysed by phosphoenolpyruvate carboxykinase (GTP): B712_0983.
- Oxaloacetate <=> Phosphoenolpyruvate. ITP + Oxaloacetate <=> IDP + Phosphoenolpyruvate + CO2 (R00726, EC 4.1.1.32). Catalysed by phosphoenolpyruvate carboxykinase (GTP): B712_0983.
- 2-Oxoglutarate <=> Succinyl-CoA. 2-Oxoglutarate + CoA + NAD+ <=> Succinyl-CoA + CO2 + NADH + H+ (R08549, EC 1.2.1.105). Catalysed by 2-oxoglutarate dehydrogenase E1 component: sucA (B712_0458); dihydrolipoyl dehydrogenase: lpdA; 2-oxoglutarate dehydrogenase E2 component (dihydrolipoamide succinyltransferase): B712_0247, sucB (B712_0459).
- L-Glutamate <=> L-Glutamyl-tRNA(Glu). tRNA(Glu) + L-Glutamate + ATP <=> L-Glutamyl-tRNA(Glu) + Diphosphate + AMP (R05578, EC 6.1.1.17). Catalysed by glutamyl-tRNA synthetase: gltX (B712_0207).
- L-Glutamyl-tRNA(Glu) <=> (S)-4-Amino-5-oxopentanoate. L-Glutamyl-tRNA(Glu) + NADPH + H+ <=> (S)-4-Amino-5-oxopentanoate + tRNA(Glu) + NADP+ (R04109, EC 1.2.1.70). Catalysed by glutamyl-tRNA reductase: B712_0033.
- (S)-4-Amino-5-oxopentanoate <=> 5-Aminolevulinate. 5-Aminolevulinate <=> (S)-4-Amino-5-oxopentanoate (R02272, EC 5.4.3.8). Catalysed by glutamate-1-semialdehyde 2,1-aminomutase: hemL (B712_0678).
- 5-Aminolevulinate <=> Porphobilinogen. 2 5-Aminolevulinate <=> Porphobilinogen + 2 H2O (R00036, EC 4.2.1.24). Catalysed by porphobilinogen synthase: hemB (B712_0001).
- Porphobilinogen <=> Hydroxymethylbilane. 4 Porphobilinogen + H2O <=> Hydroxymethylbilane + 4 Ammonia (R00084, EC 2.5.1.61). Catalysed by hydroxymethylbilane synthase: B712_0370.
- Hydroxymethylbilane <=> Uroporphyrinogen III. Hydroxymethylbilane <=> Uroporphyrinogen III + H2O (R03165, EC 4.2.1.75). Catalysed by uroporphyrinogen-III synthase: B712_0252.
- D-Fructose 6-phosphate <=> D-Fructose 1,6-bisphosphate. Diphosphate + D-Fructose 6-phosphate <=> Orthophosphate + D-Fructose 1,6-bisphosphate (R00764, EC 2.7.1.90). Catalysed by diphosphate-dependent phosphofructokinase: B712_0655.
- L-Serine <=> 5,10-Methylenetetrahydromethanopterin. L-Serine + 5,6,7,8-Tetrahydromethanopterin <=> 5,10-Methylenetetrahydromethanopterin + Glycine + H2O (R09099, EC 2.1.2.1). Catalysed by glycine hydroxymethyltransferase: glyA.
- 2-Phospho-D-glycerate <=> 3-Phospho-D-glycerate (R01518, EC 5.4.2.11). Catalysed by 2,3-bisphosphoglycerate-dependent phosphoglycerate mutase: gpm1 (B712_0970).
- alpha-D-Glucose 6-phosphate <=> beta-D-Fructose 6-phosphate (R02740, EC 5.3.1.9). Catalysed by glucose-6-phosphate isomerase: B712_0787.
- 4-Hydroxybenzoate <=> Phenol. 4-Hydroxybenzoate <=> Phenol + CO2 (R01238, EC 4.1.1.61). Catalysed by flavin prenyltransferase: B712_0564; 4-hydroxybenzoate decarboxylase subunit C: B712_0498.
- L-Aspartate 4-semialdehyde <=> (2S,4S)-4-Hydroxy-2,3,4,5-tetrahydrodipicolinate. L-Aspartate 4-semialdehyde + Pyruvate <=> (2S,4S)-4-Hydroxy-2,3,4,5-tetrahydrodipicolinate + H2O (R10147, EC 4.3.3.7). Catalysed by 4-hydroxy-tetrahydrodipicolinate synthase: dapA (B712_0760).
- 3'-Phosphoadenylyl sulfate <=> Adenylyl sulfate. 3'-Phosphoadenylyl sulfate + H2O <=> Adenylyl sulfate + Orthophosphate (R00508, EC 3.1.3.7). Catalysed by 3'(2'), 5'-bisphosphate nucleotidase: B712_0904.
- D-Fructose 1-phosphate <=> Glycerone phosphate. D-Fructose 1-phosphate <=> Glycerone phosphate + D-Glyceraldehyde (R02568, EC 4.1.2.13). Catalysed by fructose-bisphosphate aldolase, class I: B712_0545.
- LL-2,6-Diaminoheptanedioate <=> meso-2,6-Diaminoheptanedioate (R02735, EC 5.1.1.7). Catalysed by diaminopimelate epimerase: dapF (B712_0255).
- 2,3,4,5-Tetrahydrodipicolinate <=> (2S,4S)-4-Hydroxy-2,3,4,5-tetrahydrodipicolinate. 2,3,4,5-Tetrahydrodipicolinate + NAD+ + H2O <=> (2S,4S)-4-Hydroxy-2,3,4,5-tetrahydrodipicolinate + NADH + H+ (R04198, EC 1.17.1.8). Catalysed by 4-hydroxy-tetrahydrodipicolinate reductase: B712_0763.
- 2,3,4,5-Tetrahydrodipicolinate <=> (2S,4S)-4-Hydroxy-2,3,4,5-tetrahydrodipicolinate. 2,3,4,5-Tetrahydrodipicolinate + NADP+ + H2O <=> (2S,4S)-4-Hydroxy-2,3,4,5-tetrahydrodipicolinate + NADPH + H+ (R04199, EC 1.17.1.8). Catalysed by 4-hydroxy-tetrahydrodipicolinate reductase: B712_0763.

Modules complete in this genome:
- Pentose phosphate pathway (Pentose phosphate cycle) (M00004)
- Pentose phosphate pathway, oxidative phase, glucose-6P => ribulose-5P (M00006)
- Pentose phosphate pathway, non-oxidative phase, fructose-6P => ribose-5P (M00007)
